Cell Envelope Biosynthesis in Escherichia coli str. K-12 substr. MG1655
Subsystem of NGalacModel (HelgeMonsson/MasterThesis), a genome-scale metabolic model of Escherichia coli str. K-12 substr. MG1655. It holds 138 reactions and 58 genes.
The model file names no subsystems; reactions are grouped by the subsystem or pathway that their identifiers have in BiGG, VMH, KEGG or MetaCyc, so a group may be only a fragment of its pathway.

1. 3-oxoacyl-[acyl-carrier-protein] reductase (n-C4:0), EC 1.1.1.100
   Acetoacetyl-ACP + H+ + NADPH <=> (3R)-3-Hydroxyacyl-[acyl-carrier protein] + NADP+  (cytosol)
   Genes: fabG [b1093]

2. 3-hydroxyacyl-[acyl-carrier-protein] dehydratase (n-C4:0), EC 4.2.1.58
   (3R)-3-Hydroxyacyl-[acyl-carrier protein] => But-2-enoyl-[acyl-carrier protein] + H2O  (cytosol)
   Genes: fabA [b0954] or fabZ [b0180]

3. Enoyl-[acyl-carrier-protein] reductase (NADH) (n-C4:0), EC 2.3.1.-
   But-2-enoyl-[acyl-carrier protein] + H+ + NADH => Butyryl-ACP (n-C4:0ACP) + NAD+  (cytosol)
   Genes: fabI [b1288]

4. 3-oxoacyl-[acyl-carrier-protein] synthase (n-C6:0), EC 2.3.1.86
   Butyryl-ACP (n-C4:0ACP) + H+ + Malonyl-[acyl-carrier protein] => 3-Oxohexanoyl-[acyl-carrier protein] + Acyl carrier protein + CO2  (cytosol)
   Genes: fabF [b1095] or fabB [b2323]

5. 3-oxoacyl-[acyl-carrier-protein] reductase (n-C6:0), EC 1.1.1.100, 2.3.1.-, 2.3.1.85
   3-Oxohexanoyl-[acyl-carrier protein] + H+ + NADPH <=> (R)-3-Hydroxyhexanoyl-[acyl-carrier protein] + NADP+  (cytosol)
   Genes: fabG [b1093]

6. 3-hydroxyacyl-[acyl-carrier-protein] dehydratase (n-C6:0), EC 2.3.1.-, 2.3.1.85, 2.3.1.86
   (R)-3-Hydroxyhexanoyl-[acyl-carrier protein] => H2O + Trans-Hex-2-enoyl-[acyl-carrier protein]  (cytosol)
   Genes: fabA [b0954] or fabZ [b0180]

7. Enoyl-[acyl-carrier-protein] reductase (NADH) (n-C6:0), EC 2.3.1.-
   H+ + NADH + Trans-Hex-2-enoyl-[acyl-carrier protein] => Hexanoyl-ACP (n-C6:0ACP) + NAD+  (cytosol)
   Genes: fabI [b1288]

8. 3-oxoacyl-[acyl-carrier-protein] synthase (n-C8:0), EC 2.3.1.86
   H+ + Hexanoyl-ACP (n-C6:0ACP) + Malonyl-[acyl-carrier protein] => 3-Oxooctanoyl-[acyl-carrier protein] + Acyl carrier protein + CO2  (cytosol)
   Genes: fabB [b2323] or fabF [b1095]

9. 3-oxoacyl-[acyl-carrier-protein] reductase (n-C8:0), EC 1.1.1.100, 2.3.1.-, 2.3.1.85
   3-Oxooctanoyl-[acyl-carrier protein] + H+ + NADPH <=> (R)-3-Hydroxyoctanoyl-[acyl-carrier protein] + NADP+  (cytosol)
   Genes: fabG [b1093]

10. 3-hydroxyacyl-[acyl-carrier-protein] dehydratase (n-C8:0), EC 2.3.1.-, 2.3.1.85, 2.3.1.86
   (R)-3-Hydroxyoctanoyl-[acyl-carrier protein] => H2O + Trans-Oct-2-enoyl-[acyl-carrier protein]  (cytosol)
   Genes: fabA [b0954] or fabZ [b0180]

11. Enoyl-[acyl-carrier-protein] reductase (NADH) (n-C8:0), EC 2.3.1.-
   H+ + NADH + Trans-Oct-2-enoyl-[acyl-carrier protein] => NAD+ + Octanoyl-ACP (n-C8:0ACP)  (cytosol)
   Genes: fabI [b1288]

12. 3-oxoacyl-[acyl-carrier-protein] synthase (n-C10:0), EC 2.3.1.86
   H+ + Malonyl-[acyl-carrier protein] + Octanoyl-ACP (n-C8:0ACP) => 3-Oxodecanoyl-[acyl-carrier protein] + Acyl carrier protein + CO2  (cytosol)
   Genes: fabB [b2323] or fabF [b1095]

13. 3-oxoacyl-[acyl-carrier-protein] reductase (n-C10:0), EC 1.1.1.100, 2.3.1.-, 2.3.1.85
   3-Oxodecanoyl-[acyl-carrier protein] + H+ + NADPH <=> (R)-3-Hydroxydecanoyl-[acyl-carrier protein] + NADP+  (cytosol)
   Genes: fabG [b1093]

14. 3-hydroxyacyl-[acyl-carrier-protein] dehydratase (n-C10:0), EC 2.3.1.-, 2.3.1.85, 2.3.1.86
   (R)-3-Hydroxydecanoyl-[acyl-carrier protein] => H2O + Trans-Dec-2-enoyl-[acyl-carrier protein]  (cytosol)
   Genes: fabA [b0954] or fabZ [b0180]

15. Enoyl-[acyl-carrier-protein] reductase (NADH) (n-C10:0), EC 2.3.1.-
   H+ + NADH + Trans-Dec-2-enoyl-[acyl-carrier protein] => Decanoyl-ACP (n-C10:0ACP) + NAD+  (cytosol)
   Genes: fabI [b1288]

16. 3-oxoacyl-[acyl-carrier-protein] synthase (n-C12:0), EC 2.3.1.86
   Decanoyl-ACP (n-C10:0ACP) + H+ + Malonyl-[acyl-carrier protein] => 3-Oxododecanoyl-[acyl-carrier protein] + Acyl carrier protein + CO2  (cytosol)
   Genes: fabF [b1095] or fabB [b2323]

17. 3-oxoacyl-[acyl-carrier-protein] reductase (n-C12:0), EC 1.1.1.100, 2.3.1.-, 2.3.1.85
   3-Oxododecanoyl-[acyl-carrier protein] + H+ + NADPH <=> (R)-3-Hydroxydodecanoyl-[acyl-carrier protein] + NADP+  (cytosol)
   Genes: fabG [b1093]

18. 3-hydroxyacyl-[acyl-carrier-protein] dehydratase (n-C12:0), EC 2.3.1.-, 2.3.1.85, 2.3.1.86
   (R)-3-Hydroxydodecanoyl-[acyl-carrier protein] => H2O + Trans-Dodec-2-enoyl-[acyl-carrier protein]  (cytosol)
   Genes: fabZ [b0180] or fabA [b0954]

19. Enoyl-[acyl-carrier-protein] reductase (NADH) (n-C12:0), EC 2.3.1.-
   H+ + NADH + Trans-Dodec-2-enoyl-[acyl-carrier protein] => Dodecanoyl-ACP (n-C12:0ACP) + NAD+  (cytosol)
   Genes: fabI [b1288]

20. 3-oxoacyl-[acyl-carrier-protein] synthase (n-C14:0), EC 2.3.1.86
   Dodecanoyl-ACP (n-C12:0ACP) + H+ + Malonyl-[acyl-carrier protein] => 3-Oxotetradecanoyl-[acyl-carrier protein] + Acyl carrier protein + CO2  (cytosol)
   Genes: fabB [b2323] or fabF [b1095]

21. 3-oxoacyl-[acyl-carrier-protein] reductase (n-C14:0), EC 1.1.1.100, 2.3.1.-, 2.3.1.85
   3-Oxotetradecanoyl-[acyl-carrier protein] + H+ + NADPH <=> (R)-3-Hydroxytetradecanoyl-[acyl-carrier protein] + NADP+  (cytosol)
   Genes: fabG [b1093]

22. 3-hydroxyacyl-[acyl-carrier-protein] dehydratase (n-C14:0), EC 2.3.1.-, 2.3.1.85, 2.3.1.86
   (R)-3-Hydroxytetradecanoyl-[acyl-carrier protein] => H2O + Trans-Tetradec-2-enoyl-[acyl-carrier protein]  (cytosol)
   Genes: fabA [b0954] or fabZ [b0180]

23. Enoyl-[acyl-carrier-protein] reductase (NADH) (n-C14:0), EC 2.3.1.-
   H+ + NADH + Trans-Tetradec-2-enoyl-[acyl-carrier protein] => Myristoyl-ACP (n-C14:0ACP) + NAD+  (cytosol)
   Genes: fabI [b1288]

24. 3-oxoacyl-[acyl-carrier-protein] synthase (n-C16:0), EC 2.3.1.86
   H+ + Malonyl-[acyl-carrier protein] + Myristoyl-ACP (n-C14:0ACP) => 3-Oxohexadecanoyl-[acyl-carrier protein] + Acyl carrier protein + CO2  (cytosol)
   Genes: fabB [b2323] or fabF [b1095]

25. 3-oxoacyl-[acyl-carrier-protein] reductase (n-C16:0), EC 1.1.1.100, 2.3.1.-, 2.3.1.85
   3-Oxohexadecanoyl-[acyl-carrier protein] + H+ + NADPH <=> R-3-hydroxypalmitoyl-[acyl-carrier protein] + NADP+  (cytosol)
   Genes: fabG [b1093]

26. 3-hydroxyacyl-[acyl-carrier-protein] dehydratase (n-C16:0), EC 2.3.1.-, 2.3.1.85, 2.3.1.86
   R-3-hydroxypalmitoyl-[acyl-carrier protein] => H2O + Trans-Hexadec-2-enoyl-[acyl-carrier protein]  (cytosol)
   Genes: fabA [b0954] or fabZ [b0180]

27. Enoyl-[acyl-carrier-protein] reductase (NADH) (n-C16:0), EC 1.3.1.9
   H+ + NADH + Trans-Hexadec-2-enoyl-[acyl-carrier protein] => NAD+ + Palmitoyl-ACP (n-C16:0ACP)  (cytosol)
   Genes: fabI [b1288]

28. 3-oxoacyl-[acyl-carrier-protein] synthase (n-C18:0), EC 2.3.1.41
   H+ + Malonyl-[acyl-carrier protein] + Palmitoyl-ACP (n-C16:0ACP) => 3-Oxooctadecanoyl-[acyl-carrier protein] + Acyl carrier protein + CO2  (cytosol)
   Genes: fabF [b1095] or fabB [b2323]

29. 3-oxoacyl-[acyl-carrier-protein] reductase (n-C18:0), EC 1.1.1.100
   3-Oxooctadecanoyl-[acyl-carrier protein] + H+ + NADPH <=> (R)-3-Hydroxyoctadecanoyl-[acyl-carrier protein] + NADP+  (cytosol)
   Genes: fabG [b1093]

30. 3-hydroxyacyl-[acyl-carrier-protein] dehydratase (n-C18:0), EC 2.3.1.-, 4.2.1.-, 4.2.1.61
   (R)-3-Hydroxyoctadecanoyl-[acyl-carrier protein] => H2O + Trans-octadec-2-enoyl-[acyl-carrier protein]  (cytosol)
   Genes: fabA [b0954] or fabZ [b0180]

31. Enoyl-[acyl-carrier-protein] reductase (NADH) (n-C18:0), EC 1.3.1.9
   H+ + NADH + Trans-octadec-2-enoyl-[acyl-carrier protein] => NAD+ + Octadecanoyl-ACP (n-C18:0ACP)  (cytosol)
   Genes: fabI [b1288]

32. Enoyl-[acyl-carrier-protein] reductase (NADPH) (n-C18:0), EC 1.3.1.10
   H+ + NADPH + Trans-octadec-2-enoyl-[acyl-carrier protein] => NADP+ + Octadecanoyl-ACP (n-C18:0ACP)  (cytosol)
   Genes: fabI [b1288]

33. Acyl-[acyl-carrier-protein] synthetase (n-C14:0), EC 6.2.1.20
   Acyl carrier protein + ATP + Tetradecanoate (n-C14:0) => AMP + Myristoyl-ACP (n-C14:0ACP) + Diphosphate  (cytosol)
   Genes: acpP [b1094] and aas [b2836]

34. Fatty-acyl-ACP hydrolase, EC 3.1.2.14
   H2O + Myristoyl-ACP (n-C14:0ACP) => Acyl carrier protein + H+ + Tetradecanoate (n-C14:0)  (cytosol)
   Genes: acpH [b0404]

35. Acyl-[acyl-carrier-protein] synthetase  (n-C14:1), EC 6.2.1.20
   Acyl carrier protein + ATP + Tetradecenoate (n-C14:1) => AMP + Diphosphate + Cis-tetradec-7-enoyl-[acyl-carrier protein] (n-C14:1)  (cytosol)
   Genes: acpP [b1094] and aas [b2836]

36. 3-oxoacyl-[acyl-carrier-protein] synthase (n-C16:1), EC 2.3.1.41
   H+ + Malonyl-[acyl-carrier protein] + Cis-tetradec-7-enoyl-[acyl-carrier protein] (n-C14:1) => 3-oxo-cis-palm-9-eoyl-[acyl-carrier protein] + Acyl carrier protein + CO2  (cytosol)
   Genes: fabB [b2323]

37. 3-oxoacyl-[acyl-carrier-protein] reductase (n-C16:1), EC 1.1.1.100
   3-oxo-cis-palm-9-eoyl-[acyl-carrier protein] + H+ + NADPH => (R)-3-hydroxy-cis-palm-9-eoyl-[acyl-carrier protein] + NADP+  (cytosol)
   Genes: fabG [b1093]

38. 3-hydroxyacyl-[acyl-carrier-protein] dehydratase (n-C16:1), EC 4.2.1.61
   (R)-3-hydroxy-cis-palm-9-eoyl-[acyl-carrier protein] => H2O + Trans-3-cis-9-palmitoleoyl-[acyl-carrier protein]  (cytosol)
   Genes: fabA [b0954] or fabZ [b0180]

39. Enoyl-[acyl-carrier-protein] reductase (NADH) (n-C16:1), EC 1.3.1.9
   H+ + NADH + Trans-3-cis-9-palmitoleoyl-[acyl-carrier protein] => Cis-hexadec-9-enoyl-[acyl-carrier protein] (n-C16:1) + NAD+  (cytosol)
   Genes: fabI [b1288]

40. 3-oxoacyl-[acyl-carrier-protein] synthase (n-C18:1), EC 2.3.1.179
   H+ + Cis-hexadec-9-enoyl-[acyl-carrier protein] (n-C16:1) + Malonyl-[acyl-carrier protein] => 3-oxo-cis-vacc-11-enoyl-[acyl-carrier protein] + Acyl carrier protein + CO2  (cytosol)
   Genes: fabF [b1095]

41. 3-oxoacyl-[acyl-carrier-protein] reductase (n-C18:1), EC 1.1.1.100
   3-oxo-cis-vacc-11-enoyl-[acyl-carrier protein] + H+ + NADPH => (R)-3-hydroxy-cis-vacc-11-enoyl-[acyl-carrier protein] + NADP+  (cytosol)
   Genes: fabG [b1093]

42. 3-hydroxyacyl-[acyl-carrier-protein] dehydratase (n-C18:1), EC 4.2.1.61
   (R)-3-hydroxy-cis-vacc-11-enoyl-[acyl-carrier protein] => H2O + Trans-3-cis-11-vacceoyl-[acyl-carrier protein]  (cytosol)
   Genes: fabA [b0954] or fabZ [b0180]

43. Enoyl-[acyl-carrier-protein] reductase (NADH) (n-C18:1), EC 1.3.1.9
   H+ + NADH + Trans-3-cis-11-vacceoyl-[acyl-carrier protein] => NAD+ + Cis-octadec-11-enoyl-[acyl-carrier protein] (n-C18:1)  (cytosol)
   Genes: fabI [b1288]

44. Enoyl-[acyl-carrier-protein] reductase (NADPH) (n-C18:1), EC 1.3.1.10
   H+ + NADPH + Trans-3-cis-11-vacceoyl-[acyl-carrier protein] => NADP+ + Cis-octadec-11-enoyl-[acyl-carrier protein] (n-C18:1)  (cytosol)
   Genes: fabI [b1288]

45. Acyl-[acyl-carrier-protein] synthetase  (n-C16:0), EC 6.2.1.20
   Acyl carrier protein + ATP + Hexadecanoate (n-C16:0) => AMP + Palmitoyl-ACP (n-C16:0ACP) + Diphosphate  (cytosol)
   Genes: acpP [b1094] and aas [b2836]

46. Fatty-acyl-ACP hydrolase, EC 3.1.2.14
   H2O + Palmitoyl-ACP (n-C16:0ACP) => Acyl carrier protein + H+ + Hexadecanoate (n-C16:0)  (cytosol)
   Genes: acpH [b0404]

47. Acyl-[acyl-carrier-protein] synthetase  (n-C16:1)
   Acyl carrier protein + ATP + Hexadecenoate (n-C16:1) => AMP + Cis-hexadec-9-enoyl-[acyl-carrier protein] (n-C16:1) + Diphosphate  (cytosol)
   Genes: aas [b2836] and acpP [b1094]

48. Fatty-acyl-ACP hydrolase, EC 3.1.2.14
   H2O + Cis-hexadec-9-enoyl-[acyl-carrier protein] (n-C16:1) => Acyl carrier protein + H+ + Hexadecenoate (n-C16:1)  (cytosol)
   Genes: acpH [b0404]

49. Acyl-[acyl-carrier-protein] synthetase  (n-C18:1)
   Acyl carrier protein + ATP + Octadecenoate (n-C18:1) => AMP + Cis-octadec-11-enoyl-[acyl-carrier protein] (n-C18:1) + Diphosphate  (cytosol)
   Genes: acpP [b1094] and aas [b2836]

50. Acyl-[acyl-carrier-protein] synthetase  (n-C18:0), EC 6.2.1.20
   Acyl carrier protein + ATP + Octadecanoate (n-C18:0) => AMP + Octadecanoyl-ACP (n-C18:0ACP) + Diphosphate  (cytosol)
   Genes: acpP [b1094] and aas [b2836]

51. Acyl-[acyl-carrier-protein] synthetase  (n-C12:0), EC 6.2.1.
   Acyl carrier protein + ATP + Dodecanoate (n-C12:0) => AMP + Dodecanoyl-ACP (n-C12:0ACP) + Diphosphate  (cytosol)
   Genes: acpP [b1094] and aas [b2836]

52. Fatty-acyl-ACP hydrolase, EC 3.1.2.21
   Dodecanoyl-ACP (n-C12:0ACP) + H2O => Acyl carrier protein + Dodecanoate (n-C12:0) + H+  (cytosol)
   Genes: acpH [b0404]

53. Acyl-[acyl-carrier-protein] synthetase  (n-C10:0), EC 6.2.1.20
   Acyl carrier protein + ATP + Decanoate (n-C10:0) => AMP + Decanoyl-ACP (n-C10:0ACP) + Diphosphate  (cytosol)
   Genes: acpP [b1094] and aas [b2836]

54. Fatty-acyl-ACP hydrolase, EC 3.1.2.21
   Decanoyl-ACP (n-C10:0ACP) + H2O => Acyl carrier protein + Decanoate (n-C10:0) + H+  (cytosol)
   Genes: acpH [b0404]

55. Acyl-[acyl-carrier-protein] synthetase  (n-C8:0), EC 6.2.1.
   Acyl carrier protein + ATP + Octanoate (n-C8:0) => AMP + Octanoyl-ACP (n-C8:0ACP) + Diphosphate  (cytosol)
   Genes: acpP [b1094] and aas [b2836]

56. Fatty-acyl-ACP hydrolase, EC 3.1.2.21
   H2O + Octanoyl-ACP (n-C8:0ACP) => Acyl carrier protein + H+ + Octanoate (n-C8:0)  (cytosol)
   Genes: acpH [b0404]

57. Enoyl-[acyl-carrier-protein] reductase (NADPH) (n-C16:1), EC 1.3.1.10
   H+ + NADPH + Trans-3-cis-9-palmitoleoyl-[acyl-carrier protein] => Cis-hexadec-9-enoyl-[acyl-carrier protein] (n-C16:1) + NADP+  (cytosol)
   Genes: fabI [b1288]

58. Fatty-acyl-ACP hydrolase, EC 3.1.2.14
   H2O + Cis-tetradec-7-enoyl-[acyl-carrier protein] (n-C14:1) => Acyl carrier protein + H+ + Tetradecenoate (n-C14:1)  (cytosol)
   Genes: acpH [b0404]

59. Enoyl-[acyl-carrier-protein] reductase (NADPH) (n-C16:0), EC 1.3.1.10
   H+ + NADPH + Trans-Hexadec-2-enoyl-[acyl-carrier protein] => NADP+ + Palmitoyl-ACP (n-C16:0ACP)  (cytosol)
   Genes: fabI [b1288]

60. Enoyl-[acyl-carrier-protein] reductase (NADPH) (n-C14:0), EC 2.3.1.86
   H+ + NADPH + Trans-Tetradec-2-enoyl-[acyl-carrier protein] => Myristoyl-ACP (n-C14:0ACP) + NADP+  (cytosol)
   Genes: fabI [b1288]

61. Enoyl-[acyl-carrier-protein] reductase (NADPH) (n-C12:0), EC 2.3.1.86
   H+ + NADPH + Trans-Dodec-2-enoyl-[acyl-carrier protein] => Dodecanoyl-ACP (n-C12:0ACP) + NADP+  (cytosol)
   Genes: fabI [b1288]

62. Enoyl-[acyl-carrier-protein] reductase (NADPH) (n-C10:0), EC 2.3.1.86
   H+ + NADPH + Trans-Dec-2-enoyl-[acyl-carrier protein] => Decanoyl-ACP (n-C10:0ACP) + NADP+  (cytosol)
   Genes: fabI [b1288]

63. Trans-2-decenoyl-ACP isomerase
   Trans-Dec-2-enoyl-[acyl-carrier protein] <=> Cis-dec-3-enoyl-[acyl-carrier protein] (n-C10:1)  (cytosol)
   Genes: fabA [b0954]

64. 3-oxoacyl-[acyl-carrier-protein] synthase (n-C12:1), EC 2.3.1.41
   Cis-dec-3-enoyl-[acyl-carrier protein] (n-C10:1) + H+ + Malonyl-[acyl-carrier protein] => 3-oxo-cis-dodec-5-enoyl-[acyl-carrier protein] + Acyl carrier protein + CO2  (cytosol)
   Genes: fabB [b2323]

65. 3-oxoacyl-[acyl-carrier-protein] reductase (n-C12:1), EC 1.1.1.100
   3-oxo-cis-dodec-5-enoyl-[acyl-carrier protein] + H+ + NADPH => (R)-3-hydroxy-cis-dodec-5-enoyl-[acyl-carrier protein] + NADP+  (cytosol)
   Genes: fabG [b1093]

66. 3-hydroxyacyl-[acyl-carrier-protein] dehydratase (n-C12:1), EC 4.2.1.61
   (R)-3-hydroxy-cis-dodec-5-enoyl-[acyl-carrier protein] => H2O + Trans-3-cis-5-dodecenoyl-[acyl-carrier protein]  (cytosol)
   Genes: fabA [b0954] or fabZ [b0180]

67. Enoyl-[acyl-carrier-protein] reductase (NADH) (n-C12:1), EC 1.3.1.9
   H+ + NADH + Trans-3-cis-5-dodecenoyl-[acyl-carrier protein] => Cis-dodec-5-enoyl-[acyl-carrier protein] (n-C12:1) + NAD+  (cytosol)
   Genes: fabI [b1288]

68. 3-oxoacyl-[acyl-carrier-protein] synthase (n-C14:1), EC 2.3.1.41
   Cis-dodec-5-enoyl-[acyl-carrier protein] (n-C12:1) + H+ + Malonyl-[acyl-carrier protein] => 3-oxo-cis-myristol-7-eoyl-[acyl-carrier protein] + Acyl carrier protein + CO2  (cytosol)
   Genes: fabB [b2323]

69. 3-oxoacyl-[acyl-carrier-protein] reductase (n-C14:1), EC 1.1.1.100
   3-oxo-cis-myristol-7-eoyl-[acyl-carrier protein] + H+ + NADPH => (R)-3-hydroxy-cis-myristol-7-eoyl-[acyl-carrier protein] + NADP+  (cytosol)
   Genes: fabG [b1093]

70. 3-hydroxyacyl-[acyl-carrier-protein] dehydratase (n-C14:1), EC 4.2.1.61
   (R)-3-hydroxy-cis-myristol-7-eoyl-[acyl-carrier protein] => H2O + Trans-3-cis-7-myristoleoyl-[acyl-carrier protein]  (cytosol)
   Genes: fabA [b0954] or fabZ [b0180]

71. Enoyl-[acyl-carrier-protein] reductase (NADH) (n-C14:1), EC 1.3.1.9
   H+ + NADH + Trans-3-cis-7-myristoleoyl-[acyl-carrier protein] => NAD+ + Cis-tetradec-7-enoyl-[acyl-carrier protein] (n-C14:1)  (cytosol)
   Genes: fabI [b1288]

72. Enoyl-[acyl-carrier-protein] reductase (NADPH) (n-C14:1), EC 1.3.1.10
   H+ + NADPH + Trans-3-cis-7-myristoleoyl-[acyl-carrier protein] => NADP+ + Cis-tetradec-7-enoyl-[acyl-carrier protein] (n-C14:1)  (cytosol)
   Genes: fabI [b1288]

73. Enoyl-[acyl-carrier-protein] reductase (NADPH) (n-C12:1), EC 1.3.1.10
   H+ + NADPH + Trans-3-cis-5-dodecenoyl-[acyl-carrier protein] => Cis-dodec-5-enoyl-[acyl-carrier protein] (n-C12:1) + NADP+  (cytosol)
   Genes: fabI [b1288]

74. Enoyl-[acyl-carrier-protein] reductase (NADPH) (n-C8:0), EC 2.3.1.86
   H+ + NADPH + Trans-Oct-2-enoyl-[acyl-carrier protein] => NADP+ + Octanoyl-ACP (n-C8:0ACP)  (cytosol)
   Genes: fabI [b1288]

75. Enoyl-[acyl-carrier-protein] reductase (NADPH) (n-C6:0), EC 2.3.1.86
   H+ + NADPH + Trans-Hex-2-enoyl-[acyl-carrier protein] => Hexanoyl-ACP (n-C6:0ACP) + NADP+  (cytosol)
   Genes: fabI [b1288]

76. Enoyl-[acyl-carrier-protein] reductase (NADPH) (n-C4:0), EC 2.3.1.86
   But-2-enoyl-[acyl-carrier protein] + H+ + NADPH => Butyryl-ACP (n-C4:0ACP) + NADP+  (cytosol)
   Genes: fabI [b1288]

77. D-alanine-D-alanine ligase (reversible), EC 6.3.2.4
   2 D-Alanine + ATP <=> ADP + D-Alanyl-D-alanine + H+ + Phosphate  (cytosol)
   Genes: ddlA [b0381] or ddlB [b0092]

78. UDP-N-acetylmuramoyl-L-alanyl-D-glutamyl-meso-2,6-diaminopimeloyl-D-alanyl-D-alanine synthetase, EC 6.3.2.10
   D-Alanyl-D-alanine + ATP + UDP-N-acetylmuramoyl-L-alanyl-D-gamma-glutamyl-meso-2,6-diaminopimelate => ADP + H+ + Phosphate + UDP-N-acetylmuramoyl-L-alanyl-D-glutamyl-meso-2,6-diaminopimeloyl-D-alanyl-D-alanine  (cytosol)
   Genes: murF [b0086]

79. Phospho-N-acetylmuramoyl-pentapeptide-transferase (meso-2,6-diaminopimelate), EC 2.7.8.13
   Undecaprenyl phosphate + UDP-N-acetylmuramoyl-L-alanyl-D-glutamyl-meso-2,6-diaminopimeloyl-D-alanyl-D-alanine => Undecaprenyl-diphospho-N-acetylmuramoyl-L-alanyl-D-glutamyl-meso-2,6-diaminopimeloyl-D-alanyl-D-alanine + UMP  (cytosol)
   Genes: mraY [b0087]

80. UDP-N-acetylglucosamine-N-acetylmuramyl-(pentapeptide)pyrophosphoryl-undecaprenol N-acetylglucosamine transferase, EC 2.4.1.227
   UDP-N-acetyl-D-glucosamine + Undecaprenyl-diphospho-N-acetylmuramoyl-L-alanyl-D-glutamyl-meso-2,6-diaminopimeloyl-D-alanyl-D-alanine => H+ + Undecaprenyl-diphospho-N-acetylmuramoyl-(N-acetylglucosamine)-L-ala-D-glu-meso-2,6-diaminopimeloyl-D-ala-D-ala + UDP  (cytosol)
   Genes: murG [b0090]

81. Undecaprenyl-phosphate glucose phosphotransferase
   Undecaprenyl phosphate + UDPglucose <=> Undecaprenol-diphosphate-glucose + UMP  (cytosol)
   Genes: wcaJ [b2047]

82. Ethanolamine ammonia-lyase, EC 4.3.1.7
   Ethanolamine => Acetaldehyde + Ammonium  (cytosol)
   Genes: eutB [b2441] and eutC [b2440]

83. Fatty-acid-CoA ligase (decanoate transport via vectoral Co-A coupling)
   ATP [cytosol] + CoA [cytosol] + Decanoate (n-C10:0) [periplasm] + H+ [periplasm] => AMP [cytosol] + Decanoyl-CoA (n-C10:0CoA) [cytosol] + H+ [cytosol] + Diphosphate [cytosol]
   Genes: fadD [b1805] or fadK [b1701]

84. Fatty-acid-CoA thioesterase (decanoate), EC 3.1.2.2
   Decanoyl-CoA (n-C10:0CoA) + H2O => CoA + Decanoate (n-C10:0) + H+  (cytosol)
   Genes: tesB [b0452]

85. Fatty-acid-CoA ligase (dodecanoate transport via vectoral Co-A coupling)
   ATP [cytosol] + CoA [cytosol] + Dodecanoate (n-C12:0) [periplasm] + H+ [periplasm] => AMP [cytosol] + Dodecanoyl-CoA (n-C12:0CoA) [cytosol] + H+ [cytosol] + Diphosphate [cytosol]
   Genes: fadK [b1701] or fadD [b1805]

86. Fatty-acid-CoA thioesterase (dodecanoate), EC 3.1.2.2
   Dodecanoyl-CoA (n-C12:0CoA) + H2O => CoA + Dodecanoate (n-C12:0) + H+  (cytosol)
   Genes: tesB [b0452]

87. Fatty-acid-CoA ligase (tetradecanoate transport via vectoral Co-A coupling)
   ATP [cytosol] + CoA [cytosol] + H+ [periplasm] + Tetradecanoate (n-C14:0) [periplasm] => AMP [cytosol] + H+ [cytosol] + Diphosphate [cytosol] + Tetradecanoyl-CoA (n-C14:0CoA) [cytosol]
   Genes: fadK [b1701] or fadD [b1805]

88. Fatty-acid-CoA thioesterase (tetradecanoate), EC 3.1.2.2
   H2O + Tetradecanoyl-CoA (n-C14:0CoA) => CoA + H+ + Tetradecanoate (n-C14:0)  (cytosol)
   Genes: tesB [b0452]

89. Fatty-acid-CoA ligase (tetradecenoate transport via vectoral Co-A coupling)
   ATP [cytosol] + CoA [cytosol] + H+ [periplasm] + Tetradecenoate (n-C14:1) [periplasm] => AMP [cytosol] + H+ [cytosol] + Diphosphate [cytosol] + Tetradecenoyl-CoA (n-C14:1CoA) [cytosol]
   Genes: fadK [b1701] or fadD [b1805]

90. Fatty-acid-CoA thioesterase (tetradecenoate)
   H2O + Tetradecenoyl-CoA (n-C14:1CoA) => CoA + H+ + Tetradecenoate (n-C14:1)  (cytosol)
   Genes: tesB [b0452]

91. Fatty-acid-CoA ligase (hexadecanoate transport via vectoral Co-A coupling)
   ATP [cytosol] + CoA [cytosol] + H+ [periplasm] + Hexadecanoate (n-C16:0) [periplasm] => AMP [cytosol] + H+ [cytosol] + Palmitoyl-CoA (n-C16:0CoA) [cytosol] + Diphosphate [cytosol]
   Genes: fadK [b1701] or fadD [b1805]

92. Fatty-acid-CoA thioesterase (hexadecanoate), EC 3.1.2.2, 3.1.2.22
   H2O + Palmitoyl-CoA (n-C16:0CoA) => CoA + H+ + Hexadecanoate (n-C16:0)  (cytosol)
   Genes: tesB [b0452]

93. Fatty-acid-CoA ligase (hexadecenoate transport via vectoral Co-A coupling)
   ATP [cytosol] + CoA [cytosol] + H+ [periplasm] + Hexadecenoate (n-C16:1) [periplasm] => AMP [cytosol] + H+ [cytosol] + Hexadecenoyl-CoA (n-C16:1CoA) [cytosol] + Diphosphate [cytosol]
   Genes: fadD [b1805] or fadK [b1701]

94. Fatty-acid-CoA thioesterase (hexadecenoate)
   H2O + Hexadecenoyl-CoA (n-C16:1CoA) => CoA + H+ + Hexadecenoate (n-C16:1)  (cytosol)
   Genes: tesB [b0452]

95. Fatty-acid-CoA ligase (octadecanoate transport via vectoral Co-A coupling)
   ATP [cytosol] + CoA [cytosol] + H+ [periplasm] + Octadecanoate (n-C18:0) [periplasm] => AMP [cytosol] + H+ [cytosol] + Diphosphate [cytosol] + Stearoyl-CoA (n-C18:0CoA) [cytosol]
   Genes: fadK [b1701] or fadD [b1805]

96. Fatty-acid-CoA thioesterase (octadecanoate), EC 3.1.2.2
   H2O + Stearoyl-CoA (n-C18:0CoA) => CoA + H+ + Octadecanoate (n-C18:0)  (cytosol)
   Genes: tesB [b0452]

97. Fatty-acid-CoA ligase (octadecenoate transport via vectoral Co-A coupling)
   ATP [cytosol] + CoA [cytosol] + H+ [periplasm] + Octadecenoate (n-C18:1) [periplasm] => AMP [cytosol] + H+ [cytosol] + Octadecenoyl-CoA (n-C18:1CoA) [cytosol] + Diphosphate [cytosol]
   Genes: fadD [b1805] or fadK [b1701]

98. Fatty-acid-CoA thioesterase (octadecenoate)
   H2O + Octadecenoyl-CoA (n-C18:1CoA) => CoA + H+ + Octadecenoate (n-C18:1)  (cytosol)
   Genes: tesB [b0452]

99. Fatty-acid-CoA ligase (hexanoate transport via vectoral Co-A coupling)
   ATP [cytosol] + CoA [cytosol] + H+ [periplasm] + Hexanoate (n-C6:0) [periplasm] => AMP [cytosol] + H+ [cytosol] + Hexanoyl-CoA (n-C6:0CoA) [cytosol] + Diphosphate [cytosol]
   Genes: fadD [b1805] or fadK [b1701]

100. Fatty-acid-CoA thioesterase (hexanoate)
   H2O + Hexanoyl-CoA (n-C6:0CoA) => CoA + H+ + Hexanoate (n-C6:0)  (cytosol)
   Genes: tesB [b0452]

101. Fatty-acid-CoA ligase (octanoate transport via vectoral Co-A coupling)
   ATP [cytosol] + CoA [cytosol] + H+ [periplasm] + Octanoate (n-C8:0) [periplasm] => AMP [cytosol] + H+ [cytosol] + Octanoyl-CoA (n-C8:0CoA) [cytosol] + Diphosphate [cytosol]
   Genes: fadD [b1805] or fadK [b1701]

102. Fatty-acid-CoA thioesterase (octanoate)
   H2O + Octanoyl-CoA (n-C8:0CoA) => CoA + H+ + Octanoate (n-C8:0)  (cytosol)
   Genes: tesB [b0452]

103. Glucosamine-1-phosphate N-acetyltransferase, EC 2.3.1.157, 2.3.1.4
   Acetyl-CoA + D-Glucosamine 1-phosphate => N-Acetyl-D-glucosamine 1-phosphate + CoA + H+  (cytosol)
   Genes: glmU [b3730]

104. UDP-N-acetylglucosamine diphosphorylase, EC 2.7.7.23
   N-Acetyl-D-glucosamine 1-phosphate + H+ + UTP => Diphosphate + UDP-N-acetyl-D-glucosamine  (cytosol)
   Genes: glmU [b3730]

105. UDP-N-acetylglucosamine:undecaprenylphosphate N-acetylglucosamine -1-phosphate transferase
   UDP-N-acetyl-D-glucosamine + Undecaprenyl phosphate => UMP + Undecaprenyl diphospho N-acetyl-glucosamine  (cytosol)
   Genes: wecA [b3784]

106. UDP-N-acetyl-D-mannosaminuronic acid transferase, EC 2.4.1.180
   UDP-N-acetyl-D-mannosaminouronate + Undecaprenyl diphospho N-acetyl-glucosamine => H+ + UDP + Undecaprenyl-diphospho-N-acetylglucosamine-N-acetylmannosaminuronate  (cytosol)
   Genes: rffM [b3794]

107. DTDP-N-4-acetamido-4,6-dideoxy-D-galactose transferase, EC 2.4.1.325
   DTDP-4-acetamido-4,6-dideoxy-D-galactose + Undecaprenyl-diphospho-N-acetylglucosamine-N-acetylmannosaminuronate => DTDP + H+ + Undecaprenyl-diphospho N-acetylglucosamine-N-acetylmannosaminuronate-N-acetamido-4,6-dideoxy-D-galactose  (cytosol)
   Genes: wecF [b4481]

108. Poly-?-1,6-N-acetyl-D-glucosamine synthase
   Poly-?-1,6-N-acetyl-D-glucosamine + UDP <=> UDP-N-acetyl-D-glucosamine  (cytosol)
   Genes: pgaD [b1021] and pgaC [b1022]

109. UDP-N-acetylglucosamine 2-epimerase, EC 5.1.3.14
   UDP-N-acetyl-D-glucosamine <=> UDP-N-acetyl-D-mannosamine  (cytosol)
   Genes: wecB [b3786]

110. UDP-N-acetyl-D-mannosamine oxidoreductase, EC 1.1.1.336
   H2O + 2 NAD+ + UDP-N-acetyl-D-mannosamine => 3 H+ + 2 NADH + UDP-N-acetyl-D-mannosaminouronate  (cytosol)
   Genes: wecC [b3787]

111. UDP-N-acetylglucosamine 1-carboxyvinyltransferase, EC 2.5.1.7
   Phosphoenolpyruvate + UDP-N-acetyl-D-glucosamine => Phosphate + UDP-N-acetyl-3-O-(1-carboxyvinyl)-D-glucosamine  (cytosol)
   Genes: murA [b3189]

112. UDP-N-acetylenolpyruvoylglucosamine reductase, EC 1.3.1.98
   H+ + NADPH + UDP-N-acetyl-3-O-(1-carboxyvinyl)-D-glucosamine => NADP+ + UDP-N-acetylmuramate  (cytosol)
   Genes: murB [b3972]

113. UDP-N-acetylmuramoyl-L-alanine synthetase, EC 6.3.2.8
   L-Alanine + ATP + UDP-N-acetylmuramate => ADP + H+ + Phosphate + UDP-N-acetylmuramoyl-L-alanine  (cytosol)
   Genes: murC [b0091]

114. UDP-N-acetylmuramoyl-L-alanyl-D-glutamate synthetase, EC 6.3.2.9
   ATP + D-Glutamate + UDP-N-acetylmuramoyl-L-alanine => ADP + H+ + Phosphate + UDP-N-acetylmuramoyl-L-alanyl-D-glutamate  (cytosol)
   Genes: murD [b0088]

115. UDP-N-acetylmuramoyl-L-alanyl-D-glutamyl-meso-2,6-diaminopimelate synthetase, EC 6.3.2.13
   Meso-2,6-Diaminoheptanedioate + ATP + UDP-N-acetylmuramoyl-L-alanyl-D-glutamate => ADP + H+ + Phosphate + UDP-N-acetylmuramoyl-L-alanyl-D-gamma-glutamyl-meso-2,6-diaminopimelate  (cytosol)
   Genes: murE [b0085]

116. Glucose-1-phosphate thymidylyltransferase, EC 2.7.7.24
   DTTP + D-Glucose 1-phosphate + H+ => DTDPglucose + Diphosphate  (cytosol)
   Genes: rfbA [b2039] or rffH [b3789]

117. DTDPglucose 4,6-dehydratase, EC 4.2.1.46
   DTDPglucose => DTDP-4-dehydro-6-deoxy-D-glucose + H2O  (cytosol)
   Genes: rffG [b3788] or rfbB [b2041]

118. DTDP-4-amino-4,6-dideoxy-D-glucose transaminase, EC 2.6.1.59
   DTDP-4-dehydro-6-deoxy-D-glucose + L-Glutamate => 2-Oxoglutarate + DTDP-4-amino-4,6-dideoxy-D-galactose  (cytosol)
   Genes: wecE [b3791]

119. DTDP-4-amino-4,6-dideoxy-D-glucose acetyltransferase, EC 2.3.1.210
   Acetyl-CoA + DTDP-4-amino-4,6-dideoxy-D-galactose => CoA + DTDP-4-acetamido-4,6-dideoxy-D-galactose + H+  (cytosol)
   Genes: rffC [b3790]

120. DTDP-4-dehydrorhamnose 3,5-epimerase, EC 5.1.3.13
   DTDP-4-dehydro-6-deoxy-D-glucose => DTDP-4-dehydro-6-deoxy-L-mannose  (cytosol)
   Genes: rfbC [b2038]

121. DTDP-4-dehydrorhamnose reductase, EC 1.1.1.133
   DTDP-4-dehydro-6-deoxy-L-mannose + H+ + NADPH => DTDP-L-rhamnose + NADP+  (cytosol)
   Genes: rfbD [b2040]

122. UTP-glucose-1-phosphate uridylyltransferase (irreversible), EC 2.7.7.64, 2.7.7.9
   D-Glucose 1-phosphate + H+ + UTP => Diphosphate + UDPglucose  (cytosol)
   Genes: galU [b1236]

123. UDPglucose 6-dehydrogenase, EC 1.1.1.22
   H2O + 2 NAD+ + UDPglucose => 3 H+ + 2 NADH + UDP-D-glucuronate  (cytosol)
   Genes: ugd [b2028]

124. Glutamine-fructose-6-phosphate transaminase, EC 2.6.1.16
   D-Fructose 6-phosphate + L-Glutamine => D-Glucosamine 6-phosphate + L-Glutamate  (cytosol)
   Genes: glmS [b3729]

125. Phosphoglucosamine mutase, EC 5.4.2.10
   D-Glucosamine 1-phosphate <=> D-Glucosamine 6-phosphate  (cytosol)
   Genes: glmM [b3176]

126. Glutamate racemase, EC 5.1.1.3
   D-Glutamate <=> L-Glutamate  (cytosol)
   Genes: murI [b3967]

127. 5-keto-4-deoxyuronate isomerase
   4-Deoxy-L-threo-5-hexosulose uronate => 2,5-Diketo-3-deoxy-D-gluconate  (cytosol)
   Genes: kduI [b2843]

128. Myo-inositol 1-phosphatase, EC 3.1.3.25
   H2O + 1D-myo-Inositol 1-phosphate => Myo-Inositol + Phosphate  (cytosol)
   Genes: suhB [b2533]

129. Undecaprenyl-diphosphatase
   H2O + Undecaprenyl diphosphate => H+ + Phosphate + Undecaprenyl phosphate  (cytosol)
   Genes: ybjG [b0841] or pgpB [b1278] or bacA [b3057]

130. Undecaprenyl-diphosphatase (periplasm)
   H2O + Undecaprenyl diphosphate => H+ + Phosphate + Undecaprenyl phosphate  (periplasm)
   Genes: pgpB [b1278] or bacA [b3057] or ybjG [b0841]

131. UDPgalactopyranose mutase, EC 5.4.99.9
   UDPgalactose => UDP-D-galacto-1,4-furanose  (cytosol)
   Genes: glf [b2036]

132. ?-D-xyloside xylohydrolase
   H2O + Isoprimeverose => D-Glucose + D-Xylose  (cytosol)
   Genes: yicI [b3656]

133. GDP-4-dehydro-6-deoxy-D-mannose epimerase, EC 5
   GDP-4-dehydro-6-deoxy-D-mannose => GDP-4-oxo-L-fucose  (cytosol)
   Genes: fcl [b2052]

134. GDP-4-oxo-L-fucose reductase, EC 1.1.1.271
   GDP-4-oxo-L-fucose + H+ + NADPH => GDP-L-fucose + NADP+  (cytosol)
   Genes: fcl [b2052]

135. GDP-mannose mannosyl hydrolase
   GDP-D-mannose + H2O => GDP + H+ + D-Mannose  (cytosol)
   Genes: gmm [b2051]

136. GDP-mannose phyrophosphatase, EC 3.6.1.-, 3.6.1.21
   GDP-D-mannose + H2O => GMP + 2 H+ + D-Mannose 1-phosphate  (cytosol)
   Genes: nudK [b2467]

137. Mannose-1-phosphate guanylyltransferase (GDP), EC 2.7.7.22
   GDP + H+ + D-Mannose 1-phosphate => GDP-D-mannose + Phosphate  (cytosol)
   Genes: cpsB [b2049]

138. GDP-D-mannose dehydratase, EC 4.2.1.47
   GDP-D-mannose => GDP-4-dehydro-6-deoxy-D-mannose + H2O  (cytosol)
   Genes: gmd [b2053]